# Metabolic pathways - Sphingobium sp. AntQ-1 (part 3 of 7)
KEGG pathway spag01100
Organism: Sphingobium sp. AntQ-1 (Prokaryotes > Bacteria > Alphaproteobacteria > Sphingobium)
Projected from a reference pathway through KEGG orthologs, so not all of it need apply to this organism.
Only part of this genome's gene assignments is listed here.

## Arginine biosynthesis, ornithine => arginine (module M00844, complete in this genome)
Step 2: L-Citrulline + L-Aspartate <=> N-(L-Arginino)succinate. ATP + L-Citrulline + L-Aspartate <=> AMP + Diphosphate + N-(L-Arginino)succinate (R01954, EC 6.3.4.5). Catalysed by argininosuccinate synthase: argG (sphantq_01426).
Step 3: N-(L-Arginino)succinate <=> L-Arginine + Fumarate. N-(L-Arginino)succinate <=> Fumarate + L-Arginine (R01086, EC 4.3.2.1). Catalysed by argininosuccinate lyase: argH (sphantq_01304).

## GDP-Man biosynthesis, Fru-6P => GDP-Man (module M01000, complete in this genome)
Step 1: D-Fructose 6-phosphate <=> D-Mannose 6-phosphate. D-Mannose 6-phosphate <=> D-Fructose 6-phosphate (R00772, EC 5.3.1.8). Catalysed by mannose-1-phosphate guanylyltransferase / mannose-6-phosphate isomerase: manC1 (sphantq_02149).
Step 2: D-Mannose 6-phosphate <=> D-Mannose 1-phosphate (R01818, EC 5.4.2.8). Catalysed by phosphomannomutase: algC (sphantq_02020).
Step 3: D-Mannose 1-phosphate <=> GDP-mannose. GTP + D-Mannose 1-phosphate <=> Diphosphate + GDP-mannose (R00885, EC 2.7.7.13). Catalysed by mannose-1-phosphate guanylyltransferase / mannose-6-phosphate isomerase: manC1.

## GDP-6-deoxy-Tal biosynthesis, GDP-Man => GDP-6-deoxy-Tal (module M01019, complete in this genome)
Step 1: GDP-mannose <=> GDP-4-dehydro-6-deoxy-D-mannose. GDP-mannose <=> GDP-4-dehydro-6-deoxy-D-mannose + H2O (R00888, EC 4.2.1.47). Catalysed by GDPmannose 4,6-dehydratase: gmd (sphantq_02667).
Step 2: GDP-4-dehydro-6-deoxy-D-mannose <=> GDP-6-deoxy-D-talose. GDP-6-deoxy-D-talose + NAD+ <=> GDP-4-dehydro-6-deoxy-D-mannose + NADH + H+ (R03396, EC 1.1.1.135). Catalysed by GDP-6-deoxy-D-talose 4-dehydrogenase: tld (sphantq_02666). Alternatively: GDP-6-deoxy-D-talose + NADP+ <=> GDP-4-dehydro-6-deoxy-D-mannose + NADPH + H+ (R03398, EC 1.1.1.135). Catalysed by GDP-6-deoxy-D-talose 4-dehydrogenase: tld.

## Cysteine biosynthesis, serine => cysteine (module M00021, complete in this genome)
Step 1: L-Serine <=> O-Acetyl-L-serine. L-Serine + Acetyl-CoA <=> O-Acetyl-L-serine + CoA (R00586, EC 2.3.1.30). Catalysed by serine O-acetyltransferase: dapH_1 (sphantq_01103), cysE (sphantq_03000).
Step 2: O-Acetyl-L-serine + Hydrogen sulfide <=> L-Cysteine. O-Acetyl-L-serine + Hydrogen sulfide <=> L-Cysteine + Acetate (R00897, EC 2.5.1.47). Catalysed by cysteine synthase: cysK_1 (sphantq_01069), cysK_2 (sphantq_01180).

## Glutathione biosynthesis, glutamate => glutathione (module M00118, complete in this genome)
Step 1: L-Glutamate <=> gamma-L-Glutamyl-L-cysteine. ATP + L-Glutamate + L-Cysteine <=> ADP + Orthophosphate + gamma-L-Glutamyl-L-cysteine (R00894, EC 6.3.2.2). Catalysed by glutamate---cysteine ligase: egtA (sphantq_02216).
Step 2: gamma-L-Glutamyl-L-cysteine <=> Glutathione. ATP + gamma-L-Glutamyl-L-cysteine + Glycine <=> ADP + Orthophosphate + Glutathione (R00497, EC 6.3.2.3). Catalysed by glutathione synthase: gshB (sphantq_01273).

## Assimilatory nitrate reduction, nitrate => ammonia (module M00531, complete in this genome)
Step 1: Nitrate <=> Nitrite. Reaction R00791 or R00794 or R00796 or R00798.
Step 2: Nitrite <=> Ammonia. Ammonia + 3 NAD+ + 2 H2O <=> Nitrite + 3 NADH + 3 H+ (R00787, EC 1.7.1.4). Catalysed by nitrite reductase [NAD(P)H] small subunit: nasE_1 (sphantq_01290); nitrite reductase [NAD(P)H] large subunit: nasD (sphantq_01291). Alternatively: Ammonia + 3 NADP+ + 2 H2O <=> Nitrite + 3 NADPH + 3 H+ (R00789, EC 1.7.1.4). Catalysed by nitrite reductase [NAD(P)H] small subunit: nasE_1; nitrite reductase [NAD(P)H] large subunit: nasD.

## Phosphate acetyltransferase-acetate kinase pathway, acetyl-CoA => acetate (module M00579, complete in this genome)
Step 1: Acetyl-CoA <=> Acetyl phosphate. Acetyl-CoA + Orthophosphate <=> CoA + Acetyl phosphate (R00230, EC 2.3.1.8). Catalysed by phosphate acetyltransferase: sphantq_00577.
Step 2: Acetyl phosphate <=> Acetate. ATP + Acetate <=> ADP + Acetyl phosphate (R00315, EC 2.7.2.1). Catalysed by acetate kinase: ackA_1 (sphantq_00578), ackA_2 (sphantq_04207).

## Phosphatidylethanolamine (PE) biosynthesis, PA => PS => PE (module M00093, complete in this genome)
Step 1: Phosphatidate <=> CDP-diacylglycerol. CTP + Phosphatidate <=> Diphosphate + CDP-diacylglycerol (R01799, EC 2.7.7.41). Catalysed by phosphatidate cytidylyltransferase: cdsA (sphantq_00913).
Step 2: CDP-diacylglycerol <=> Phosphatidylserine. Reaction R01800.
Step 3: Phosphatidylserine <=> Phosphatidylethanolamine. Phosphatidylserine <=> Phosphatidylethanolamine + CO2 (R02055, EC 4.1.1.65). Catalysed by phosphatidylserine decarboxylase: psd (sphantq_00923).

## CAM (Crassulacean acid metabolism), light (module M00169, complete in this genome)
Step 1: (S)-Malate <=> Pyruvate + CO2. (S)-Malate + NADP+ <=> Pyruvate + CO2 + NADPH + H+ (R00216, EC 1.1.1.40). Catalysed by malate dehydrogenase (oxaloacetate-decarboxylating)(NADP+): maeB (sphantq_00225), tme_1 (sphantq_00636), tme_2 (sphantq_02008).
Step 2: Pyruvate <=> Phosphoenolpyruvate. ATP + Pyruvate + Orthophosphate <=> AMP + Phosphoenolpyruvate + Diphosphate (R00206, EC 2.7.9.1). Catalysed by pyruvate, orthophosphate dikinase: ppdK (sphantq_00124).

## Proline degradation, proline => glutamate (module M00970, complete in this genome)
Step 1: L-Proline <=> (S)-1-Pyrroline-5-carboxylate. L-Proline + Quinone <=> (S)-1-Pyrroline-5-carboxylate + Hydroquinone (R01253, EC 1.5.5.2). Catalysed by RHH-type transcriptional regulator, proline utilization regulon repressor / proline dehydrogenase / delta 1-pyrroline-5-carboxylate dehydrogenase: putA (sphantq_03233).
Step 2: (S)-1-Pyrroline-5-carboxylate <=> L-Glutamate 5-semialdehyde. L-Glutamate 5-semialdehyde <=> (S)-1-Pyrroline-5-carboxylate + H2O (R03314). Non-enzymatic.
Step 3: L-Glutamate 5-semialdehyde <=> L-Glutamate. L-Glutamate 5-semialdehyde + NADP+ + H2O <=> L-Glutamate + NADPH + H+ (R13148, EC 1.2.1.88). Catalysed by RHH-type transcriptional regulator, proline utilization regulon repressor / proline dehydrogenase / delta 1-pyrroline-5-carboxylate dehydrogenase: putA.

## UDP-GlcA/GalA biosynthesis, UDP-Glc => UDP-GlcA => UDP-GalA (module M00999, complete in this genome)
Step 1: UDP-glucose <=> UDP-glucuronate. UDP-glucose + H2O + 2 NAD+ <=> UDP-glucuronate + 2 NADH + 2 H+ (R00286, EC 1.1.1.22). Catalysed by UDPglucose 6-dehydrogenase: rkpK_1 (sphantq_02668), rkpK_2 (sphantq_03682).
Step 2: UDP-glucuronate <=> UDP-D-galacturonate (R01385, EC 5.1.3.6). Catalysed by UDP-glucuronate 4-epimerase: wbgU (sphantq_02467).

## Zeaxanthin biosynthesis, lycopene => beta-carotene => zeaxanthin (module M01045, complete in this genome)
Step 1: Lycopene <=> gamma-Carotene (R05341, EC 5.5.1.19). Catalysed by lycopene beta-cyclase: crtY (sphantq_02473).
Step 2: gamma-Carotene <=> beta-Carotene (R03824, EC 5.5.1.19). Catalysed by lycopene beta-cyclase: crtY.
Step 3: beta-Carotene => beta-Cryptoxanthin. Reaction R07558.
Step 4: beta-Cryptoxanthin => Zeaxanthin. Reaction R07559.

## Reductive citrate cycle (Arnon-Buchanan cycle) (module M00173, partly present)
Step 1: Acetyl-CoA <=> Pyruvate. Reaction R01196 (nifJ), as in the alternative to steps 1-3 of module M00307. Alternatively: Reaction R10866 (nifJ), as in the alternative to steps 1-3 of module M00307.
Step 2: Pyruvate <=> Phosphoenolpyruvate. ATP + Pyruvate + H2O <=> AMP + Phosphoenolpyruvate + Orthophosphate (R00199, EC 2.7.9.2). Catalysed by pyruvate, water dikinase: ppsA (sphantq_00487). Alternatively: Reaction R00206 (ppdK), as in step 2 of module M00169.
Step 3: Phosphoenolpyruvate <=> Oxaloacetate. Orthophosphate + Oxaloacetate <=> H2O + Phosphoenolpyruvate + CO2 (R00345, EC 4.1.1.31). Catalysed by phosphoenolpyruvate carboxylase: ppc (sphantq_02246).
Step 4: Oxaloacetate <=> (S)-Malate. Reaction R00342 (mdh), as in step 7 of module M00011.
Step 5: (S)-Malate <=> Fumarate. Reaction R01082 (fumB, fumC), as in step 6 of module M00011.
Step 6: Fumarate <=> Succinate. Reaction R02164 (sdhA, sdhB), as in step 5 of module M00011.
Step 7: Succinate <=> Succinyl-CoA. Reaction R00405 (sucD, sucC), as in step 4 of module M00011.
Step 8: Succinyl-CoA <=> 2-Oxoglutarate. Reaction R01197.
Step 9: 2-Oxoglutarate <=> Isocitrate. Reaction R00267 (icd), as in step 3 of module M00010.
Step 10: Isocitrate <=> cis-Aconitate. Reaction R01900 (acnB, acnA), as in step 2 of module M00010.
Step 11: cis-Aconitate <=> Citrate. Reaction R01325 (acnB, acnA), as in step 2 of module M00010.
Step 12: Citrate <=> (3S)-Citryl-CoA. Reaction R01322.
Step 13: (3S)-Citryl-CoA <=> Oxaloacetate + Acetyl-CoA. Reaction R00354.

## Reductive pentose phosphate cycle (Calvin cycle) (module M00165, partly present)
Step 1: CO2 + D-Ribulose 1,5-bisphosphate <=> 3-Phospho-D-glycerate. Reaction R00024.
Step 2: 3-Phospho-D-glycerate <=> 3-Phospho-D-glyceroyl phosphate. Reaction R01512 (pgk), as in step 7 of module M00001.
Step 3: 3-Phospho-D-glyceroyl phosphate <=> D-Glyceraldehyde 3-phosphate. Reaction R01061 (gapA), as in step 6 of module M00001.
Step 4: D-Glyceraldehyde 3-phosphate <=> Glycerone phosphate. Reaction R01015 (tpiA), as in step 5 of module M00001.
Step 5: D-Glyceraldehyde 3-phosphate + Glycerone phosphate <=> D-Fructose 1,6-bisphosphate. Reaction R01068 (fda, fbaB), as in step 4 of module M00001.
Step 6: D-Fructose 1,6-bisphosphate <=> D-Fructose 6-phosphate. Reaction R00762 (fbp, glpX), as in step 8 of module M00003.
Step 7: D-Fructose 6-phosphate + D-Glyceraldehyde 3-phosphate <=> D-Erythrose 4-phosphate + D-Xylulose 5-phosphate. Reaction R01067 (tktA), as in step 1 of module M00007.
Step 8: D-Erythrose 4-phosphate + Glycerone phosphate <=> Sedoheptulose 1,7-bisphosphate. Sedoheptulose 1,7-bisphosphate <=> Glycerone phosphate + D-Erythrose 4-phosphate (R01829, EC 4.1.2.13). Catalysed by fructose-bisphosphate aldolase, class I: fda; fructose-bisphosphate aldolase, class I: fbaB.
Step 9: From the product of step 7: D-Erythrose 4-phosphate + D-Fructose 6-phosphate <=> Sedoheptulose 7-phosphate + D-Glyceraldehyde 3-phosphate. Reaction R08575 (tal), as in step 2 of module M00007.
Step 10: From the product of step 8: Sedoheptulose 1,7-bisphosphate <=> Sedoheptulose 7-phosphate. Sedoheptulose 1,7-bisphosphate + H2O <=> Sedoheptulose 7-phosphate + Orthophosphate (R01845, EC 3.1.3.11, 3.1.3.37). Catalysed by fructose-1,6-bisphosphatase II / sedoheptulose-1,7-bisphosphatase: glpX.
Step 11: Sedoheptulose 7-phosphate + D-Glyceraldehyde 3-phosphate <=> D-Ribose 5-phosphate + D-Xylulose 5-phosphate. Reaction R01641 (tktA), as in step 3 of module M00007.
Step 12: D-Ribose 5-phosphate <=> D-Ribulose 5-phosphate. Reaction R01056 (rpiB), as in step 5 of module M00007.
Step 13: From the product of step 11: D-Xylulose 5-phosphate <=> D-Ribulose 5-phosphate. Reaction R01529 (rpe), as in step 4 of module M00007.
Step 14: D-Ribulose 5-phosphate <=> D-Ribulose 1,5-bisphosphate. Reaction R01523.

## Pentose phosphate pathway (Pentose phosphate cycle) (module M00004, partly present)
Step 1: beta-D-Glucose 6-phosphate <=> D-Glucono-1,5-lactone 6-phosphate. Reaction R02736 (zwf_1, zwf_2), as in step 1 of module M00008. Alternatively: beta-D-Glucose 6-phosphate + NAD+ <=> D-Glucono-1,5-lactone 6-phosphate + NADH + H+ (R10907, EC 1.1.1.363). Catalysed by glucose-6-phosphate 1-dehydrogenase: zwf_1, zwf_2.
Step 2: D-Glucono-1,5-lactone 6-phosphate <=> 6-Phospho-D-gluconate. Reaction R02035 (nagB), as in step 2 of module M00008.
Step 3: 6-Phospho-D-gluconate <=> D-Ribulose 5-phosphate. Reaction R01528 or R10221.
Step 4: D-Ribulose 5-phosphate <=> D-Xylulose 5-phosphate. Reaction R01529 (rpe), as in step 4 of module M00007.
Step 5: From the product of step 3: D-Ribulose 5-phosphate <=> D-Ribose 5-phosphate. Reaction R01056 (rpiB), as in step 5 of module M00007.
Step 6: D-Ribose 5-phosphate + D-Xylulose 5-phosphate <=> Sedoheptulose 7-phosphate + D-Glyceraldehyde 3-phosphate. Reaction R01641 (tktA), as in step 3 of module M00007.
Step 7: Sedoheptulose 7-phosphate + D-Glyceraldehyde 3-phosphate <=> D-Erythrose 4-phosphate + D-Fructose 6-phosphate. Reaction R08575 (tal), as in step 2 of module M00007.
Step 8: D-Erythrose 4-phosphate + D-Xylulose 5-phosphate <=> D-Fructose 6-phosphate + D-Glyceraldehyde 3-phosphate. Reaction R01067 (tktA), as in step 1 of module M00007.
Step 9: D-Fructose 6-phosphate <=> alpha-D-Glucose 6-phosphate. Reaction R13199 (pgi), as in step 2 of module M00001.
Step 10: alpha-D-Glucose 6-phosphate <=> beta-D-Glucose 6-phosphate (R02739, EC 5.3.1.9). Catalysed by glucose-6-phosphate isomerase: pgi.

## Catechol meta-cleavage, catechol => acetyl-CoA / 4-methylcatechol => propanoyl-CoA (module M00569, partly present)
Step 1: Catechol <=> 2-Hydroxymuconate semialdehyde. Catechol + Oxygen <=> 2-Hydroxymuconate semialdehyde (R00816, EC 1.13.11.2). Catalysed by catechol 2,3-dioxygenase: xylE_2 (sphantq_04465).
Step 2: 2-Hydroxymuconate semialdehyde <=> 2-Hydroxymuconate. 2-Hydroxymuconate semialdehyde + NAD+ + H2O <=> 2-Hydroxymuconate + NADH + H+ (R02762, EC 1.2.1.85). Catalysed by aminomuconate-semialdehyde/2-hydroxymuconate-6-semialdehyde dehydrogenase: xylG (sphantq_04468).
Step 3: 2-Hydroxymuconate <=> gamma-Oxalocrotonate. Reaction R03966.
Step 4: gamma-Oxalocrotonate <=> 2-Hydroxy-2,4-pentadienoate. gamma-Oxalocrotonate <=> 2-Hydroxy-2,4-pentadienoate + CO2 (R02602, EC 4.1.1.77). Catalysed by 2-oxo-3-hexenedioate decarboxylase: amnE (sphantq_04471).
Step 5: 2-Hydroxy-2,4-pentadienoate <=> 4-Hydroxy-2-oxopentanoate. 2-Hydroxy-2,4-pentadienoate + H2O <=> 4-Hydroxy-2-oxopentanoate (R02601, EC 4.2.1.80). Catalysed by 2-keto-4-pentenoate hydratase: amnF (sphantq_04469).
Step 6: 4-Hydroxy-2-oxopentanoate <=> Pyruvate + Acetaldehyde. Acetaldehyde + Pyruvate <=> 4-Hydroxy-2-oxopentanoate (R00750, EC 4.1.3.39). Catalysed by 4-hydroxy 2-oxovalerate aldolase: mhpE (sphantq_04432).
Step 7: Acetaldehyde <=> Acetyl-CoA. Acetaldehyde + CoA + NAD+ <=> Acetyl-CoA + NADH + H+ (R00228, EC 1.2.1.10). Catalysed by acetaldehyde dehydrogenase: mhpF (sphantq_04433).
Step 8: New starting compound: 4-Methylcatechol <=> 2-Hydroxy-5-methyl-cis,cis-muconic semialdehyde. 4-Methylcatechol + Oxygen <=> 2-Hydroxy-5-methyl-cis,cis-muconic semialdehyde (R05295, EC 1.13.11.2). Catalysed by catechol 2,3-dioxygenase: xylE_2.
Step 9: 2-Hydroxy-5-methyl-cis,cis-muconic semialdehyde <=> 2-Hydroxy-5-methyl-cis,cis-muconate. 2-Hydroxy-5-methyl-cis,cis-muconic semialdehyde + NAD+ + H2O <=> 2-Hydroxy-5-methyl-cis,cis-muconate + NADH + H+ (R05353, EC 1.2.1.85). Catalysed by aminomuconate-semialdehyde/2-hydroxymuconate-6-semialdehyde dehydrogenase: xylG.
Step 10: 2-Hydroxy-5-methyl-cis,cis-muconate <=> 2-Oxo-5-methyl-cis-muconate. Reaction R05389.
Step 11: 2-Oxo-5-methyl-cis-muconate <=> 2-Hydroxy-cis-hex-2,4-dienoate. 2-Oxo-5-methyl-cis-muconate <=> 2-Hydroxy-cis-hex-2,4-dienoate + CO2 (R05374, EC 4.1.1.77). Catalysed by 2-oxo-3-hexenedioate decarboxylase: amnE.
Step 12: 2-Hydroxy-cis-hex-2,4-dienoate <=> 4-Hydroxy-2-oxohexanoic acid. Reaction R05864.
Step 13: 4-Hydroxy-2-oxohexanoic acid <=> Pyruvate + Propanal. Reaction R05298.
Step 14: Propanal <=> Propanoyl-CoA. Reaction R09097.

## Tetrahydrofolate biosynthesis, GTP => THF (module M00126, partly present)
Step 1: GTP <=> Formamidopyrimidine nucleoside triphosphate. GTP + H2O <=> Formamidopyrimidine nucleoside triphosphate (R00428, EC 3.5.4.16). Catalysed by GTP cyclohydrolase IA: folE (sphantq_03029).
Step 2: Formamidopyrimidine nucleoside triphosphate <=> 2,5-Diaminopyrimidine nucleoside triphosphate. Formamidopyrimidine nucleoside triphosphate + H2O <=> 2,5-Diaminopyrimidine nucleoside triphosphate + Formate (R05046, EC 3.5.4.16). Catalysed by GTP cyclohydrolase IA: folE.
Step 3: 2,5-Diaminopyrimidine nucleoside triphosphate <=> 2,5-Diamino-6-(5'-triphosphoryl-3',4'-trihydroxy-2'-oxopentyl)-amino-4-oxopyrimidine (R05048, EC 3.5.4.16). Catalysed by GTP cyclohydrolase IA: folE.
Step 4: 2,5-Diamino-6-(5'-triphosphoryl-3',4'-trihydroxy-2'-oxopentyl)-amino-4-oxopyrimidine <=> 7,8-Dihydroneopterin 3'-triphosphate. 7,8-Dihydroneopterin 3'-triphosphate + H2O <=> 2,5-Diamino-6-(5'-triphosphoryl-3',4'-trihydroxy-2'-oxopentyl)-amino-4-oxopyrimidine (R04639, EC 3.5.4.16). Catalysed by GTP cyclohydrolase IA: folE.
Step 5: 7,8-Dihydroneopterin 3'-triphosphate <=> Dihydroneopterin phosphate. Reaction R04638.
Step 6: Dihydroneopterin phosphate <=> 7,8-Dihydroneopterin. Reaction R04621.
Step 7: 7,8-Dihydroneopterin <=> 6-(Hydroxymethyl)-7,8-dihydropterin. Reaction R03504.
Step 8: 6-(Hydroxymethyl)-7,8-dihydropterin <=> 6-Hydroxymethyl-7,8-dihydropterin diphosphate. ATP + 6-(Hydroxymethyl)-7,8-dihydropterin <=> AMP + 6-Hydroxymethyl-7,8-dihydropterin diphosphate (R03503, EC 2.7.6.3). Catalysed by 2-amino-4-hydroxy-6-hydroxymethyldihydropteridine diphosphokinase: folK (sphantq_00259).
Step 9: From the product of step 7: 6-(Hydroxymethyl)-7,8-dihydropterin <=> Dihydropteroate. Reaction R03066.
Step 10: From the product of step 8: 6-Hydroxymethyl-7,8-dihydropterin diphosphate <=> Dihydropteroate. Reaction R03067.
Step 11: Dihydropteroate <=> Dihydrofolate. ATP + Dihydropteroate + L-Glutamate <=> ADP + Orthophosphate + Dihydrofolate (R02237, EC 6.3.2.12, 6.3.2.17). Catalysed by dihydrofolate synthase / folylpolyglutamate synthase: fpgS (sphantq_00191).
Step 12: Dihydrofolate <=> Tetrahydrofolate. Tetrahydrofolate + NAD+ <=> Dihydrofolate + NADH + H+ (R00936, EC 1.5.1.3). Catalysed by dihydrofolate reductase: dhfrIII (sphantq_03106). Alternatively: Tetrahydrofolate + NADP+ <=> Dihydrofolate + NADPH + H+ (R00939, EC 1.5.1.3). Catalysed by dihydrofolate reductase: dhfrIII.

## Methionine biosynthesis, aspartate => homoserine => methionine (module M00017, partly present)
Step 1: L-Aspartate <=> 4-Phospho-L-aspartate. Reaction R00480 (lysC, ask), as in step 1 of module M00016.
Step 2: 4-Phospho-L-aspartate <=> L-Aspartate 4-semialdehyde. Reaction R02291 (asd2), as in step 2 of module M00016.
Step 3: L-Aspartate 4-semialdehyde <=> L-Homoserine. Reaction R01773 (hom), as in step 3 of module M00018. Alternatively: Reaction R01775 (hom), as in step 3 of module M00018.
Step 4: L-Homoserine <=> O-Succinyl-L-homoserine. Succinyl-CoA + L-Homoserine <=> CoA + O-Succinyl-L-homoserine (R01777, EC 2.3.1.46). Catalysed by homoserine O-acetyltransferase/O-succinyltransferase: metXA_1 (sphantq_02197).
Step 5: O-Succinyl-L-homoserine <=> L-Cystathionine. Reaction R03260.
Step 6: From the product of step 3: L-Homoserine <=> O-Phospho-L-homoserine. Reaction R01771 (thrB), as in step 4 of module M00018.
Step 7: O-Phospho-L-homoserine <=> L-Cystathionine. Reaction R13363.
Step 8: L-Cystathionine <=> L-Homocysteine. L-Cystathionine + H2O <=> L-Homocysteine + Ammonia + Pyruvate (R01286, EC 4.4.1.13). Catalysed by cysteine-S-conjugate beta-lyase: metC (sphantq_01494).
Step 9: L-Homocysteine <=> L-Methionine. 5-Methyltetrahydrofolate + L-Homocysteine <=> Tetrahydrofolate + L-Methionine (R00946, EC 2.1.1.13). Catalysed by 5-methyltetrahydrofolate--homocysteine methyltransferase: metH_1 (sphantq_01240), metH_2 (sphantq_01241).

## C5 isoprenoid biosynthesis, non-mevalonate pathway (module M00096, partly present)
Step 1: D-Glyceraldehyde 3-phosphate + Pyruvate <=> 1-Deoxy-D-xylulose 5-phosphate. Pyruvate + D-Glyceraldehyde 3-phosphate <=> 1-Deoxy-D-xylulose 5-phosphate + CO2 (R05636, EC 2.2.1.7). Catalysed by 1-deoxy-D-xylulose-5-phosphate synthase: dxs_2 (sphantq_03112).
Step 2: 1-Deoxy-D-xylulose 5-phosphate <=> 2-C-Methyl-D-erythritol 4-phosphate. 2-C-Methyl-D-erythritol 4-phosphate + NADP+ <=> 1-Deoxy-D-xylulose 5-phosphate + NADPH + H+ (R05688, EC 1.1.1.267). Catalysed by 1-deoxy-D-xylulose-5-phosphate reductoisomerase: dxr (sphantq_00912).
Step 3: 2-C-Methyl-D-erythritol 4-phosphate <=> 4-(Cytidine 5'-diphospho)-2-C-methyl-D-erythritol. 2-C-Methyl-D-erythritol 4-phosphate + CTP <=> 4-(Cytidine 5'-diphospho)-2-C-methyl-D-erythritol + Diphosphate (R05633, EC 2.7.7.60). Catalysed by 2-C-methyl-D-erythritol 4-phosphate cytidylyltransferase / 2-C-methyl-D-erythritol 2,4-cyclodiphosphate synthase: ispDF (sphantq_03519).
Step 4: 4-(Cytidine 5'-diphospho)-2-C-methyl-D-erythritol <=> 2-Phospho-4-(cytidine 5'-diphospho)-2-C-methyl-D-erythritol. 4-(Cytidine 5'-diphospho)-2-C-methyl-D-erythritol + ATP <=> 2-Phospho-4-(cytidine 5'-diphospho)-2-C-methyl-D-erythritol + ADP (R05634, EC 2.7.1.148). Catalysed by 4-diphosphocytidyl-2-C-methyl-D-erythritol kinase: ispE (sphantq_00085).
Step 5: 2-Phospho-4-(cytidine 5'-diphospho)-2-C-methyl-D-erythritol <=> 2-C-Methyl-D-erythritol 2,4-cyclodiphosphate. 2-Phospho-4-(cytidine 5'-diphospho)-2-C-methyl-D-erythritol <=> 2-C-Methyl-D-erythritol 2,4-cyclodiphosphate + CMP (R05637, EC 4.6.1.12). Catalysed by 2-C-methyl-D-erythritol 4-phosphate cytidylyltransferase / 2-C-methyl-D-erythritol 2,4-cyclodiphosphate synthase: ispDF.
Step 6: 2-C-Methyl-D-erythritol 2,4-cyclodiphosphate <=> 1-Hydroxy-2-methyl-2-butenyl 4-diphosphate. 2-C-Methyl-D-erythritol 2,4-cyclodiphosphate + 2 Reduced ferredoxin <=> 1-Hydroxy-2-methyl-2-butenyl 4-diphosphate + H2O + 2 Oxidized ferredoxin (R08689, EC 1.17.7.1). Catalysed by (E)-4-hydroxy-3-methylbut-2-enyl-diphosphate synthase: ispG (sphantq_02018). Alternatively: 1-Hydroxy-2-methyl-2-butenyl 4-diphosphate + H2O + Oxidized flavodoxin <=> 2-C-Methyl-D-erythritol 2,4-cyclodiphosphate + Reduced flavodoxin (R10859, EC 1.17.7.3). Catalysed by (E)-4-hydroxy-3-methylbut-2-enyl-diphosphate synthase: ispG.
Step 7: 1-Hydroxy-2-methyl-2-butenyl 4-diphosphate <=> Isopentenyl diphosphate. 1-Hydroxy-2-methyl-2-butenyl 4-diphosphate + 2 Reduced ferredoxin + 2 H+ <=> Isopentenyl diphosphate + 2 Oxidized ferredoxin + H2O (R05884, EC 1.17.7.4). Catalysed by 4-hydroxy-3-methylbut-2-en-1-yl diphosphate reductase: ispH (sphantq_01081).
Step 8: Isopentenyl diphosphate <=> Dimethylallyl diphosphate. Reaction R01123.

## De novo pyrimidine biosynthesis, glutamine (+ PRPP) => UMP (module M00051, partly present)
Step 1: L-Glutamine <=> Carbamoyl phosphate. 2 ATP + L-Glutamine + HCO3- + H2O <=> 2 ADP + Orthophosphate + L-Glutamate + Carbamoyl phosphate (R00575, EC 6.3.5.5). Catalysed by carbamoyl-phosphate synthase large subunit: carB (sphantq_00313); carbamoyl-phosphate synthase small subunit: carA (sphantq_00315).
Step 2: Carbamoyl phosphate <=> N-Carbamoyl-L-aspartate. Carbamoyl phosphate + L-Aspartate <=> Orthophosphate + N-Carbamoyl-L-aspartate (R01397, EC 2.1.3.2). Catalysed by aspartate carbamoyltransferase catalytic subunit: pyrB (sphantq_00998).
Step 3: N-Carbamoyl-L-aspartate <=> (S)-Dihydroorotate. (S)-Dihydroorotate + H2O <=> N-Carbamoyl-L-aspartate (R01993, EC 3.5.2.3). Catalysed by dihydroorotase: allB (sphantq_00136), pyrC (sphantq_00999).
Step 4: (S)-Dihydroorotate <=> Orotate. (S)-Dihydroorotate + Fumarate <=> Orotate + Succinate (R01867, EC 1.3.98.1). Catalysed by dihydroorotate dehydrogenase (fumarate): preA (sphantq_00525). Alternatively: (S)-Dihydroorotate + Quinone <=> Orotate + Hydroquinone (R01868, EC 1.3.5.2). Catalysed by dihydroorotate dehydrogenase: pyrD (sphantq_01663).
Step 5: Orotate + 5-Phospho-alpha-D-ribose 1-diphosphate <=> Orotidine 5'-phosphate. Orotidine 5'-phosphate + Diphosphate <=> Orotate + 5-Phospho-alpha-D-ribose 1-diphosphate (R01870, EC 2.4.2.10). Catalysed by orotate phosphoribosyltransferase: pyrE (sphantq_02280).
Step 6: Orotidine 5'-phosphate <=> UMP. Orotidine 5'-phosphate <=> UMP + CO2 (R00965, EC 4.1.1.23). Catalysed by orotidine-5'-phosphate decarboxylase: pyrF (sphantq_03212).

## Leucine degradation, leucine => acetoacetate + acetyl-CoA (module M00036, partly present)
Step 1: L-Leucine <=> 4-Methyl-2-oxopentanoate. L-Leucine + 2-Oxoglutarate <=> 4-Methyl-2-oxopentanoate + L-Glutamate (R01090, EC 2.6.1.42). Catalysed by branched-chain amino acid aminotransferase: ilvE.
Step 2: 4-Methyl-2-oxopentanoate + Enzyme N6-(lipoyl)lysine => [Dihydrolipoyllysine-residue (2-methylpropanoyl)transferase] S-(3-methylbutanoyl)dihydrolipoyllysine. 4-Methyl-2-oxopentanoate + Thiamin diphosphate <=> 3-Methyl-1-hydroxybutyl-ThPP + CO2 (R07601, EC 1.2.4.4). Catalysed by 2-oxoisovalerate dehydrogenase E1 component subunit alpha: bkdA1 (sphantq_03412); 2-oxoisovalerate dehydrogenase E1 component subunit beta: bkdA2 (sphantq_03413). Then: 3-Methyl-1-hydroxybutyl-ThPP + Enzyme N6-(lipoyl)lysine <=> [Dihydrolipoyllysine-residue (2-methylpropanoyl)transferase] S-(3-methylbutanoyl)dihydrolipoyllysine + Thiamin diphosphate (R07602, EC 1.2.4.4). Catalysed by 2-oxoisovalerate dehydrogenase E1 component subunit alpha: bkdA1; 2-oxoisovalerate dehydrogenase E1 component subunit beta: bkdA2.
Step 3: [Dihydrolipoyllysine-residue (2-methylpropanoyl)transferase] S-(3-methylbutanoyl)dihydrolipoyllysine <=> 3-Methylbutanoyl-CoA + Enzyme N6-(dihydrolipoyl)lysine. Reaction R04097.
Step 4: Enzyme N6-(dihydrolipoyl)lysine <=> Enzyme N6-(lipoyl)lysine. Reaction R07618 (lpd3, lpd), as in step 3 of module M00011.
Step 5: From the product of step 3: 3-Methylbutanoyl-CoA <=> 3-Methylcrotonyl-CoA. 3-Methylbutanoyl-CoA + FAD <=> 3-Methylcrotonyl-CoA + FADH2 (R04095, EC 1.3.8.4, 1.3.8.7). Catalysed by acyl-CoA dehydrogenase: carC, mmgC_3; isovaleryl-CoA dehydrogenase: acdA_3 (sphantq_03763).
Step 6: 3-Methylcrotonyl-CoA <=> 3-Methylglutaconyl-CoA. ATP + 3-Methylcrotonyl-CoA + HCO3- <=> ADP + Orthophosphate + 3-Methylglutaconyl-CoA (R04138, EC 6.4.1.4). Catalysed by 3-methylcrotonyl-CoA carboxylase alpha subunit: accA1_2 (sphantq_03761).
Step 7: 3-Methylglutaconyl-CoA <=> (S)-3-Hydroxy-3-methylglutaryl-CoA. Reaction R02085.
Step 8: (S)-3-Hydroxy-3-methylglutaryl-CoA <=> Acetoacetate. (S)-3-Hydroxy-3-methylglutaryl-CoA <=> Acetyl-CoA + Acetoacetate (R01360, EC 4.1.3.4). Catalysed by hydroxymethylglutaryl-CoA lyase: yngG (sphantq_04746).

## Pimeloyl-ACP biosynthesis, BioC-BioH pathway, malonyl-ACP => pimeloyl-ACP (module M00572, partly present)
Step 1: Malonyl-[acyl-carrier protein] <=> Malonyl-[acp] methyl ester. S-Adenosyl-L-methionine + Malonyl-[acyl-carrier protein] <=> S-Adenosyl-L-homocysteine + Malonyl-[acp] methyl ester (R09543, EC 2.1.1.197). Catalysed by malonyl-CoA O-methyltransferase: bioC (sphantq_00892).
Step 2: Malonyl-[acp] methyl ester <=> 3-Ketoglutaryl-[acp] methyl ester. Malonyl-[acp] methyl ester + Malonyl-[acyl-carrier protein] <=> 3-Ketoglutaryl-[acp] methyl ester + CO2 + Acyl-carrier protein (R10115, EC 2.3.1.179). Catalysed by 3-oxoacyl-[acyl-carrier-protein] synthase II: fabF.
Step 3: 3-Ketoglutaryl-[acp] methyl ester <=> 3-Hydroxyglutaryl-[acp] methyl ester. Reaction R10116.
Step 4: 3-Hydroxyglutaryl-[acp] methyl ester <=> Enoylglutaryl-[acp] methyl ester. 3-Hydroxyglutaryl-[acp] methyl ester <=> Enoylglutaryl-[acp] methyl ester + H2O (R10117, EC 4.2.1.59). Catalysed by 3-hydroxyacyl-[acyl-carrier-protein] dehydratase: fabZ.
Step 5: Enoylglutaryl-[acp] methyl ester <=> Glutaryl-[acp] methyl ester. Enoylglutaryl-[acp] methyl ester + NADPH + H+ <=> Glutaryl-[acp] methyl ester + NADP+ (R10118, EC 1.3.1.10). Catalysed by enoyl-[acyl-carrier protein] reductase I: fabI_1, fabI_2.
Step 6: Glutaryl-[acp] methyl ester <=> 3-Ketopimeloyl-[acp] methyl ester. Glutaryl-[acp] methyl ester + Malonyl-[acyl-carrier protein] <=> 3-Ketopimeloyl-[acp] methyl ester + CO2 + Acyl-carrier protein (R10119, EC 2.3.1.179). Catalysed by 3-oxoacyl-[acyl-carrier-protein] synthase II: fabF.
Step 7: 3-Ketopimeloyl-[acp] methyl ester <=> 3-Hydroxypimeloyl-[acp] methyl ester. Reaction R10120.
Step 8: 3-Hydroxypimeloyl-[acp] methyl ester <=> Enoylpimeloyl-[acp] methyl ester. 3-Hydroxypimeloyl-[acp] methyl ester <=> Enoylpimeloyl-[acp] methyl ester + H2O (R10121, EC 4.2.1.59). Catalysed by 3-hydroxyacyl-[acyl-carrier-protein] dehydratase: fabZ.
Step 9: Enoylpimeloyl-[acp] methyl ester <=> Pimeloyl-[acyl-carrier protein] methyl ester. Enoylpimeloyl-[acp] methyl ester + NADPH + H+ <=> Pimeloyl-[acyl-carrier protein] methyl ester + NADP+ (R10122, EC 1.3.1.10). Catalysed by enoyl-[acyl-carrier protein] reductase I: fabI_1, fabI_2.
Step 10: Pimeloyl-[acyl-carrier protein] methyl ester <=> Pimeloyl-[acyl-carrier protein]. Reaction R09725.

## PreQ1 biosynthesis, GTP => 7-Aminomethyl-7-deazaguanine (module M00988, partly present)
Step 1: GTP <=> Formamidopyrimidine nucleoside triphosphate. Reaction R00428 (folE), as in step 1 of module M00126.
Step 2: Formamidopyrimidine nucleoside triphosphate <=> 2,5-Diaminopyrimidine nucleoside triphosphate. Reaction R05046 (folE), as in step 2 of module M00126.
Step 3: 2,5-Diaminopyrimidine nucleoside triphosphate <=> 2,5-Diamino-6-(5'-triphosphoryl-3',4'-trihydroxy-2'-oxopentyl)-amino-4-oxopyrimidine. Reaction R05048 (folE), as in step 3 of module M00126.
Step 4: 2,5-Diamino-6-(5'-triphosphoryl-3',4'-trihydroxy-2'-oxopentyl)-amino-4-oxopyrimidine <=> 7,8-Dihydroneopterin 3'-triphosphate. Reaction R04639 (folE), as in step 4 of module M00126.
Step 5: 7,8-Dihydroneopterin 3'-triphosphate <=> 6-Carboxy-5,6,7,8-tetrahydropterin. Reaction R09959.
Step 6: 6-Carboxy-5,6,7,8-tetrahydropterin <=> 7-Carboxy-7-carbaguanine. 6-Carboxy-5,6,7,8-tetrahydropterin <=> 7-Carboxy-7-carbaguanine + Ammonia (R10002, EC 4.3.99.3). Catalysed by 7-carboxy-7-deazaguanine synthase: queE (sphantq_02572).
Step 7: 7-Carboxy-7-carbaguanine <=> 7-Cyano-7-carbaguanine. 2 ATP + Ammonia + 7-Carboxy-7-carbaguanine <=> 2 AMP + 2 Diphosphate + 7-Cyano-7-carbaguanine (R09978, EC 6.3.4.20). Catalysed by 7-cyano-7-deazaguanine synthase: queC (sphantq_02571).
Step 8: 7-Cyano-7-carbaguanine <=> 7-Aminomethyl-7-carbaguanine. 7-Aminomethyl-7-carbaguanine + 2 NADP+ <=> 7-Cyano-7-carbaguanine + 2 NADPH + 2 H+ (R07605, EC 1.7.1.13). Catalysed by 7-cyano-7-deazaguanine reductase: queF (sphantq_01491).

## Riboflavin biosynthesis, plants and bacteria, GTP => riboflavin/FMN/FAD (module M00125, partly present)
Step 1: GTP <=> 2,5-Diamino-6-(5-phospho-D-ribosylamino)pyrimidin-4(3H)-one. GTP + 4 H2O <=> Formate + 2,5-Diamino-6-(5-phospho-D-ribosylamino)pyrimidin-4(3H)-one + 2 Orthophosphate (R00425, EC 3.5.4.25). Catalysed by GTP cyclohydrolase II: ribA (sphantq_02012); 3,4-dihydroxy 2-butanone 4-phosphate synthase / GTP cyclohydrolase II: ribBA_1 (sphantq_00162), ribBA_2 (sphantq_01537), ribBA_3 (sphantq_01869), ribBA_4 (sphantq_04743).
Step 2: 2,5-Diamino-6-(5-phospho-D-ribosylamino)pyrimidin-4(3H)-one <=> 5-Amino-6-(5'-phosphoribosylamino)uracil. 2,5-Diamino-6-(5-phospho-D-ribosylamino)pyrimidin-4(3H)-one + H2O <=> 5-Amino-6-(5'-phosphoribosylamino)uracil + Ammonia (R03459, EC 3.5.4.26). Catalysed by diaminohydroxyphosphoribosylaminopyrimidine deaminase / 5-amino-6-(5-phosphoribosylamino)uracil reductase: ribD (sphantq_01867).
Step 3: 5-Amino-6-(5'-phosphoribosylamino)uracil <=> 5-Amino-6-(5'-phospho-D-ribitylamino)uracil. 5-Amino-6-(5'-phospho-D-ribitylamino)uracil + NADP+ <=> 5-Amino-6-(5'-phosphoribosylamino)uracil + NADPH + H+ (R03458, EC 1.1.1.193). Catalysed by diaminohydroxyphosphoribosylaminopyrimidine deaminase / 5-amino-6-(5-phosphoribosylamino)uracil reductase: ribD.
Step 4: 5-Amino-6-(5'-phospho-D-ribitylamino)uracil <=> 5-Amino-6-(1-D-ribitylamino)uracil. Reaction R07280.
Step 5: New starting compound: D-Ribulose 5-phosphate <=> L-3,4-Dihydroxybutan-2-one 4-phosphate. D-Ribulose 5-phosphate <=> L-3,4-Dihydroxybutan-2-one 4-phosphate + Formate (R07281, EC 4.1.99.12). Catalysed by 3,4-dihydroxy 2-butanone 4-phosphate synthase / GTP cyclohydrolase II: ribBA_1, ribBA_2, ribBA_3, ribBA_4.
Step 6: 5-Amino-6-(1-D-ribitylamino)uracil + L-3,4-Dihydroxybutan-2-one 4-phosphate <=> 6,7-Dimethyl-8-(D-ribityl)lumazine. 5-Amino-6-(1-D-ribitylamino)uracil + L-3,4-Dihydroxybutan-2-one 4-phosphate <=> 6,7-Dimethyl-8-(D-ribityl)lumazine + 2 H2O + Orthophosphate (R04457, EC 2.5.1.78). Catalysed by 6,7-dimethyl-8-ribityllumazine synthase: ribH1 (sphantq_01870).
Step 7: 6,7-Dimethyl-8-(D-ribityl)lumazine <=> Riboflavin. 2 6,7-Dimethyl-8-(D-ribityl)lumazine <=> Riboflavin + 5-Amino-6-(1-D-ribitylamino)uracil (R00066, EC 2.5.1.9). Catalysed by riboflavin synthase: ribE (sphantq_01868).
Step 8: Riboflavin <=> FMN. Reaction R00549.
Step 9: FMN <=> FAD. Reaction R00161.

## F420 biosynthesis, archaea (module M00378, partly present)
Step 1: 5-Amino-6-(1-D-ribitylamino)uracil <=> 5-Amino-5-(4-hydroxybenzyl)-6-(D-ribitylimino)-5,6-dihydrouracil. 5-Amino-6-(1-D-ribitylamino)uracil + L-Tyrosine + S-Adenosyl-L-methionine <=> 5-Amino-5-(4-hydroxybenzyl)-6-(D-ribitylimino)-5,6-dihydrouracil + Iminoglycine + L-Methionine + 5'-Deoxyadenosine (R12161, EC 2.5.1.147). Catalysed by FO synthase: fbiC (sphantq_03828).
Step 2: 5-Amino-5-(4-hydroxybenzyl)-6-(D-ribitylimino)-5,6-dihydrouracil <=> 7,8-Didemethyl-8-hydroxy-5-deazariboflavin. 5-Amino-5-(4-hydroxybenzyl)-6-(D-ribitylimino)-5,6-dihydrouracil + S-Adenosyl-L-methionine <=> 7,8-Didemethyl-8-hydroxy-5-deazariboflavin + Ammonia + L-Methionine + 5'-Deoxyadenosine (R12162, EC 4.3.1.32). Catalysed by FO synthase: fbiC.
Step 3: New starting compound: (2S)-2-Phospholactate <=> (2S)-Lactyl-2-diphospho-5'-guanosine. (2S)-2-Phospholactate + GTP <=> (2S)-Lactyl-2-diphospho-5'-guanosine + Diphosphate (R09397, EC 2.7.7.68). Catalysed by 2-phospho-L-lactate/phosphoenolpyruvate guanylyltransferase: fbiD (sphantq_03797).
Step 4: (2S)-Lactyl-2-diphospho-5'-guanosine + 7,8-Didemethyl-8-hydroxy-5-deazariboflavin <=> Coenzyme F420-0. 7,8-Didemethyl-8-hydroxy-5-deazariboflavin + (2S)-Lactyl-2-diphospho-5'-guanosine <=> Coenzyme F420-0 + GMP (R09398, EC 2.7.8.28). Catalysed by LPPG:FO 2-phospho-L-lactate transferase: fbiA (sphantq_03798).
